A KEGG organism pathway
Organism: Serratia sp. AS13 (Prokaryotes > Bacteria > Enterobacteria > Serratia)
Projected from a reference pathway through KEGG orthologs, so not all of it need apply to this organism.

## Reaction sequence 1
Step 1: L-Proline => L-Prolyl-[pcp]. L-Proline + Peptidyl-carrier protein + ATP <=> L-Prolyl-[pcp] + AMP + Diphosphate (R06746, EC 6.2.1.53). Catalysed by L-proline---[L-prolyl-carrier protein] ligase: SerAS13_1746; peptidyl carrier protein: SerAS13_1748.
Step 2: L-Prolyl-[pcp] => Pyrrole-2-carbonyl-[pcp]. L-Prolyl-[pcp] + 2 Electron-transferring flavoprotein <=> Pyrrole-2-carbonyl-[pcp] + 2 Reduced electron-transferring flavoprotein (R06747, EC 1.3.8.14). Catalysed by L-prolyl-PCP dehydrogenase: SerAS13_1754.
Step 3: Pyrrole-2-carbonyl-[pcp] => Pyrrolyl-2-carboxyl-S-[acyl-carrier protein]. Pyrrole-2-carbonyl-[pcp] + Acyl-carrier protein <=> Pyrrolyl-2-carboxyl-S-[acyl-carrier protein] + Peptidyl-carrier protein (R11665, EC 2.3.1.-). Catalysed by beta-ketoacyl ACP synthase: SerAS13_1745.
Step 4: Pyrrolyl-2-carboxyl-S-[acyl-carrier protein] => 4-Hydroxy-2,2'-bipyrrole-5-methanol. Pyrrolyl-2-carboxyl-S-[acyl-carrier protein] + Malonyl-CoA + L-Serine <=> 4-Hydroxy-2,2'-bipyrrole-5-methanol + CoA + Acyl-carrier protein + 2 CO2 + H2O (R11667). Catalysed by 4-hydroxy-2,2'-bipyrrole-5-methanol synthase: SerAS13_1747.
Step 5: 4-Hydroxy-2,2'-bipyrrole-5-methanol => 4-Hydroxy-2,2'-bipyrrole-5-carbaldehyde. 4-Hydroxy-2,2'-bipyrrole-5-methanol + NADP+ <=> 4-Hydroxy-2,2'-bipyrrole-5-carbaldehyde + NADPH + H+ (R11668). Catalysed by 4-hydroxy-2,2'-bipyrrole-5-methanol dehydrogenase: SerAS13_1742. Alternatively: 4-Hydroxy-2,2'-bipyrrole-5-methanol + NAD+ <=> 4-Hydroxy-2,2'-bipyrrole-5-carbaldehyde + NADH + H+ (R11669). Catalysed by 4-hydroxy-2,2'-bipyrrole-5-methanol dehydrogenase: SerAS13_1742.
Step 6: 4-Hydroxy-2,2'-bipyrrole-5-carbaldehyde => 4-Methoxy-2,2'-bipyrrole-5-carbaldehyde. 4-Hydroxy-2,2'-bipyrrole-5-carbaldehyde + S-Adenosyl-L-methionine <=> 4-Methoxy-2,2'-bipyrrole-5-carbaldehyde + S-Adenosyl-L-homocysteine (R11670, EC 2.1.1.-). Catalysed by 4-hydroxy-2,2'-bipyrrole-5-carbaldehyde O-methyltransferase: SerAS13_1749.
Step 7: New starting compound: trans-2-Octenal => (S)-3-Acetyloctanal. Pyruvate + trans-2-Octenal <=> (S)-3-Acetyloctanal + CO2 (R11141, EC 2.2.1.12). Catalysed by 3-acetyloctanal synthase: SerAS13_1751.
Step 8: (S)-3-Acetyloctanal => 2-Methyl-3-n-amyl-dihydropyrrole. (S)-3-Acetyloctanal + Amino acid <=> 2-Methyl-3-n-amyl-dihydropyrrole + 2-Oxo acid (R11672, EC 2.6.1.-). Catalysed by 3-acetyloctanal aminotransferase: SerAS13_1750.
Step 9: 2-Methyl-3-n-amyl-dihydropyrrole => 2-Methyl-3-n-amyl-pyrrole. 2-Methyl-3-n-amyl-dihydropyrrole + FAD <=> 2-Methyl-3-n-amyl-pyrrole + FADH2 (R11661). Catalysed by 2-methyl-3-n-amyl-dihydropyrrolel dehydrogenase: SerAS13_1753.
Step 10: 4-Methoxy-2,2'-bipyrrole-5-carbaldehyde + 2-Methyl-3-n-amyl-pyrrole => Prodigiosin. 4-Methoxy-2,2'-bipyrrole-5-carbaldehyde + 2-Methyl-3-n-amyl-pyrrole + ATP <=> Prodigiosin + ADP + Orthophosphate (R11662). Catalysed by prodigiosin/undecylprodigiosin synthetase: SerAS13_1752.

## Further reactions
- 4-Methoxy-2,2'-bipyrrole-5-carbaldehyde + 2-Undecylpyrrole => Undecylprodigiosin. 4-Methoxy-2,2'-bipyrrole-5-carbaldehyde + 2-Undecylpyrrole + ATP <=> Undecylprodigiosin + ADP + Orthophosphate (R11673). Catalysed by prodigiosin/undecylprodigiosin synthetase: SerAS13_1752.
- Malonyl-CoA => Dodecanoyl-[acyl-carrier protein]. Malonyl-CoA + Acetyl-CoA <=> Dodecanoyl-[acyl-carrier protein] (R11671). Catalysed by 3-oxoacyl-[acyl-carrier protein] reductase: SerAS13_0086, SerAS13_0559, SerAS13_0826, SerAS13_1852, SerAS13_3922, SerAS13_4280, SerAS13_4542; [acyl-carrier-protein] S-malonyltransferase: SerAS13_1851.

Name of this pathway: Prodigiosin biosynthesis - Serratia sp. AS13
KEGG pathway sra00333
Class: Metabolism > Biosynthesis of other secondary metabolites

Prodiginines are red-pigmented natural antibiotics that are produced as secondary metabolites and have received renewed attention because of potential clinical interests. In Serratia sp. or actinomycetes such as Streptomyces coelicolor, the tripyrrole molecules of prodigiosin and undecylprodigiosin are formed by the condensation of 4-methoxy-2,2'-bipyrrole-5-carbaldehyde and either 2-methyl-3-n-amyl-pyrrole or 2-undecylpyrrole. The Serratia pig gene cluster and the Streptomyces red gene cluster responsible for these biosynthesis pathways have been identified.

## Modules complete in this genome
- Prodigiosin biosynthesis, L-proline => prodigiosin (M00837)
